One subsystem of 1196177.3 (emmamglass/PATHGENN), a genome-scale metabolic model of Listeria monocytogenes serotype 1/2a str. 95-0093: 3 reactions and 2 genes.
The model file names no subsystems; reactions are grouped by the subsystem or pathway that their identifiers have in BiGG, VMH, KEGG or MetaCyc, so a group may be only a fragment of its pathway.
Gene identifiers with a prefix, such as lla:L176238, appear to be sequence matches in KEGG and can belong to other species.

reaction | equation | compartment | EC | gene rule | PMID
5alpha-pregnane-3,20-dione:NADP+ 5-oxidoreductase | 5alpha-Pregnane-3,20-dione + NADP <=> Progesterone + NADPH + H+ | cytosol | 1.3.1.22, 1.3.1.30 | lla:L176238 | -
5alpha-Dihydrodeoxycorticosterone:NADP+ 5-oxidoreductase | DOC + NADPH + H+ <=> Allopregnane-21-ol-3,20-dione + NADP | cytosol | 1.3.1.30 | lla:L176238 | -
Estrone 3-sulfate sulfohydrolase | Estrone 3-sulfate + H2O => Estrone + Sulfate + H+ | cytosol | 3.1.6.1, 3.1.6.2 | vir:X953_15095 | -

Genes: lla:L176238, vir:X953_15095

Subsystem: Steroid hormone biosynthesis